Path2Models BMID000000140295: Synthesis and degradation of ketone bodies
Organism: Eubacterium rectale (strain ATCC 33656 / VPI 0990)
1 reaction and 1 gene.
The model assigns no subsystems; reactions are grouped by the KEGG pathway of their KEGG reaction, so a group may be only a fragment of its pathway. Arrows are two-way because the pipeline did not curate directions.

- CoA + acetoacetyl-CoA(4-) ⇌ 2 acetyl-CoA(4-) in the intracellular. Acetyl-CoA:acetyl-CoA C-acetyltransferase (EC 2.3.1.16, 2.3.1.9), encoded by EUBREC_0733.